A KEGG organism pathway
Organism: Sphingomonas sp. So64.6b (Prokaryotes > Bacteria > Alphaproteobacteria > Sphingomonas)
Derived from the reference map by orthology, which does not show that the pathway is active here.
Only part of this genome's gene assignments is listed here. (part 3 of 3)

Further reactions
  3-(Methylthio)acryloyl-CoA <=> Methanethiol + Acetaldehyde. 3-(Methylthio)acryloyl-CoA + 2 H2O <=> Acetaldehyde + Methanethiol + CoA + CO2 (R10936, EC 4.2.1.155). Catalysed by (methylthio)acryloyl-CoA hydratase: G4G27_23095.
  O-Phospho-L-serine <=> L-Serine. O-Phospho-L-serine + H2O <=> L-Serine + Orthophosphate (R00582, EC 3.1.3.3). Catalysed by phosphoserine phosphatase: serB (G4G27_09240).
  UDP-D-xylose <=> UDP-L-arabinose. UDP-L-arabinose <=> UDP-D-xylose (R01473, EC 5.1.3.5). Catalysed by UDP-arabinose 4-epimerase: galE (G4G27_03885).
  gamma-L-Glutamyl-L-cysteine <=> Glutathione. ATP + gamma-L-Glutamyl-L-cysteine + Glycine <=> ADP + Orthophosphate + Glutathione (R00497, EC 6.3.2.3). Catalysed by glutathione synthase: gshB (G4G27_11600).
  UDP-N-acetyl-alpha-D-glucosamine <=> UDP-N-acetyl-D-mannosamine (R00420, EC 5.1.3.14). Catalysed by UDP-N-acetylglucosamine 2-epimerase (non-hydrolysing): wecB (G4G27_04000).
  Hexadecanoic acid <=> Palmitoyl-CoA. ATP + Hexadecanoic acid + CoA <=> AMP + Palmitoyl-CoA + Diphosphate (R01280, EC 6.2.1.3). Catalysed by long-chain-fatty-acid---CoA ligase: G4G27_11350, G4G27_14035.
  Ubiquinone + NADH + H+ => Ubiquinol + NAD+. Ubiquinone + NADH + H+ + 4 H+ <=> Ubiquinol + NAD+ + 4 H+ (R11945, EC 7.1.1.2). Catalysed by NADH-quinone oxidoreductase subunit A: ndhC (G4G27_10105); NADH-quinone oxidoreductase subunit F: nuoF (G4G27_10070); NADH-quinone oxidoreductase subunit H: nuoH (G4G27_10055); NADH-quinone oxidoreductase subunit I: nuoI (G4G27_10050); NADH-quinone oxidoreductase subunit K: nuoK (G4G27_10040); NADH-quinone oxidoreductase subunit L: nuoL (G4G27_10035); NADH-quinone oxidoreductase subunit N: nuoN (G4G27_10025).
  2-Oxoadipate <=> Glutaryl-CoA. 2-Oxoadipate + CoA + NAD+ <=> Glutaryl-CoA + CO2 + NADH + H+ (R01933, EC 1.2.1.-). Catalysed by dihydrolipoyl dehydrogenase: lpdA; 2-oxoglutarate dehydrogenase E2 component (dihydrolipoamide succinyltransferase): odhB.
  Malonyl-[acyl-carrier protein] + Hexadecanoyl-[acp] <=> 3-Oxostearoyl-[acp]. Hexadecanoyl-[acp] + Malonyl-[acyl-carrier protein] <=> 3-Oxostearoyl-[acp] + Acyl-carrier protein + CO2 (R07762, EC 2.3.1.179). Catalysed by 3-oxoacyl-[acyl-carrier-protein] synthase II: fabF.
  (2E)-Octadecenoyl-[acp] <=> Octadecanoyl-[acyl-carrier protein]. (2E)-Octadecenoyl-[acp] + NADH + H+ <=> Octadecanoyl-[acyl-carrier protein] + NAD+ (R07765, EC 1.3.1.9). Catalysed by enoyl-[acyl-carrier protein] reductase I: fabI.
  Pantetheine 4'-phosphate <=> Dephospho-CoA. Dephospho-CoA + H2O <=> Pantetheine 4'-phosphate + AMP (R03036, EC 3.6.1.9). Catalysed by nucleoside triphosphate diphosphatase: mazG (G4G27_07885).
  Propanoyl-CoA <=> 2-Methylacetoacetyl-CoA. Propanoyl-CoA + Acetyl-CoA <=> CoA + 2-Methylacetoacetyl-CoA (R00927, EC 2.3.1.16). Catalysed by acetyl-CoA acyltransferase: G4G27_04545.
  L-Glutamate <=> L-Glutamine. L-Glutamine + H2O <=> L-Glutamate + Ammonia (R00256, EC 3.5.1.2, 6.3.5.5). Catalysed by carbamoyl-phosphate synthase large subunit: carB; carbamoyl-phosphate synthase small subunit: carA; phosphoribosylformylglycinamidine synthase subunit PurQ / glutaminase: purQ.
  2-Oxoglutarate <=> L-Glutamate. 2 L-Glutamate + NADP+ <=> L-Glutamine + 2-Oxoglutarate + NADPH + H+ (R00114, EC 1.4.1.13). Catalysed by glutamate synthase (NADPH) large chain: gltB.
  L-Glutamate <=> (S)-1-Pyrroline-5-carboxylate. (S)-1-Pyrroline-5-carboxylate + NAD+ + 2 H2O <=> L-Glutamate + NADH + H+ (R00707, EC 1.2.1.88). Catalysed by RHH-type transcriptional regulator, proline utilization regulon repressor / proline dehydrogenase / delta 1-pyrroline-5-carboxylate dehydrogenase: putA.
  L-erythro-4-Hydroxyglutamate <=> L-1-Pyrroline-3-hydroxy-5-carboxylate. L-1-Pyrroline-3-hydroxy-5-carboxylate + NAD+ + 2 H2O <=> L-erythro-4-Hydroxyglutamate + NADH + H+ (R04444, EC 1.2.1.88). Catalysed by RHH-type transcriptional regulator, proline utilization regulon repressor / proline dehydrogenase / delta 1-pyrroline-5-carboxylate dehydrogenase: putA.
  L-erythro-4-Hydroxyglutamate <=> L-1-Pyrroline-3-hydroxy-5-carboxylate. L-1-Pyrroline-3-hydroxy-5-carboxylate + NADP+ + 2 H2O <=> L-erythro-4-Hydroxyglutamate + NADPH + H+ (R04445, EC 1.2.1.88). Catalysed by RHH-type transcriptional regulator, proline utilization regulon repressor / proline dehydrogenase / delta 1-pyrroline-5-carboxylate dehydrogenase: putA.
  L-erythro-4-Hydroxyglutamate <=> L-4-Hydroxyglutamate semialdehyde. L-erythro-4-Hydroxyglutamate + NADH + H+ <=> L-4-Hydroxyglutamate semialdehyde + NAD+ + H2O (R05051, EC 1.2.1.88). Catalysed by RHH-type transcriptional regulator, proline utilization regulon repressor / proline dehydrogenase / delta 1-pyrroline-5-carboxylate dehydrogenase: putA.
  Pyruvate <=> (S)-Lactate. (S)-Lactate + 2 Ferricytochrome c <=> Pyruvate + 2 Ferrocytochrome c + 2 H+ (R00196, EC 1.1.2.3). Catalysed by L-lactate dehydrogenase (cytochrome): lldD (G4G27_20790).
  Acetate <=> Acetyl adenylate. ATP + Acetate <=> Diphosphate + Acetyl adenylate (R00316, EC 6.2.1.1). Catalysed by acetyl-CoA synthetase: acs.
  Acetyl adenylate <=> Acetyl-CoA. Acetyl adenylate + CoA <=> AMP + Acetyl-CoA (R00236, EC 6.2.1.1). Catalysed by acetyl-CoA synthetase: acs.
  alpha-D-Ribose 1,2-cyclic phosphate 5-phosphate <=> D-Ribose 1,5-bisphosphate. alpha-D-Ribose 1,2-cyclic phosphate 5-phosphate + H2O <=> D-Ribose 1,5-bisphosphate (R10205, EC 3.1.4.55). Catalysed by phosphoribosyl 1,2-cyclic phosphate phosphodiesterase: G4G27_07875.
  Pyruvate <=> Acetyl-CoA. Pyruvate + CoA + NAD+ <=> Acetyl-CoA + CO2 + NADH + H+ (R00209, EC 1.2.1.104). Catalysed by pyruvate dehydrogenase E1 component subunit alpha: pdhA (G4G27_06380); dihydrolipoyl dehydrogenase: lpdA.
  Pyruvate <=> L-Cysteine. L-Cysteine + H2O <=> Hydrogen sulfide + Pyruvate + Ammonia (R00782, EC 4.4.1.13). Catalysed by cysteine-S-conjugate beta-lyase: metC.
  L-Cystine <=> Thiocysteine. L-Cystine + H2O <=> Pyruvate + Ammonia + Thiocysteine (R02408, EC 4.4.1.13). Catalysed by cysteine-S-conjugate beta-lyase: metC.
  Phosphoenolpyruvate <=> Pyruvate. Nucleoside triphosphate + Pyruvate <=> NDP + Phosphoenolpyruvate (R02320, EC 2.7.1.40). Catalysed by pyruvate kinase: pyk.
  2-Oxoglutarate <=> Succinyl-CoA. 2-Oxoglutarate + CoA + NAD+ <=> Succinyl-CoA + CO2 + NADH + H+ (R08549, EC 1.2.1.105). Catalysed by dihydrolipoyl dehydrogenase: lpdA; 2-oxoglutarate dehydrogenase E2 component (dihydrolipoamide succinyltransferase): odhB.
  D-Glutamate <=> D-Glutamine. D-Glutamine + H2O <=> D-Glutamate + Ammonia (R01579, EC 3.5.1.2). Catalysed by phosphoribosylformylglycinamidine synthase subunit PurQ / glutaminase: purQ.
  L-Phenylalanine <=> 2-Phenylacetamide. L-Phenylalanine + Oxygen <=> 2-Phenylacetamide + CO2 (R00698, EC 1.11.1.21). Catalysed by catalase-peroxidase: katG (G4G27_11420).
  Mandelonitrile <=> Prunasin. Prunasin + H2O <=> Mandelonitrile + D-Glucose (R02558, EC 3.2.1.21). Catalysed by beta-glucosidase: G4G27_11155, G4G27_15515; beta-glucosidase: G4G27_23235.
  Prunasin <=> Amygdalin. Prunasin + D-Glucose <=> Amygdalin + H2O (R02985, EC 3.2.1.21). Catalysed by beta-glucosidase: G4G27_11155, G4G27_15515; beta-glucosidase: G4G27_23235.
  Quercetin <=> Isoquercitrin. Isoquercitrin + H2O <=> Quercetin + beta-D-Glucose (R13065, EC 3.2.1.21). Catalysed by beta-glucosidase: G4G27_11155, G4G27_15515; beta-glucosidase: G4G27_23235.
  4-Coumaryl alcohol <=> p-Hydroxyphenyl lignin (R04007, EC 1.11.1.21). Catalysed by catalase-peroxidase: katG.
  Coniferyl alcohol <=> Guaiacyl lignin (R02596, EC 1.11.1.21). Catalysed by catalase-peroxidase: katG.
  Sinapyl alcohol <=> Syringyl lignin (R03919, EC 1.11.1.21). Catalysed by catalase-peroxidase: katG.
  Itaconate <=> Itaconyl-CoA. ATP + Itaconate + CoA <=> ADP + Orthophosphate + Itaconyl-CoA (R02404, EC 6.2.1.5). Catalysed by succinyl-CoA synthetase alpha subunit: sucD; succinyl-CoA synthetase beta subunit: sucC.
  GTP <=> GMP. GTP + H2O <=> GMP + Diphosphate (R00426, EC 3.6.1.9). Catalysed by nucleoside triphosphate diphosphatase: mazG.
  GDP <=> GTP. GTP + Pyruvate <=> GDP + Phosphoenolpyruvate (R00430, EC 2.7.1.40). Catalysed by pyruvate kinase: pyk.
  Xanthosine 5'-phosphate <=> Xanthosine. Xanthosine 5'-phosphate + H2O <=> Xanthosine + Orthophosphate (R02719, EC 3.1.3.5). Catalysed by 5'/3'-nucleotidase: surE.
  dGTP <=> dGMP. dGTP + H2O <=> dGMP + Diphosphate (R01855, EC 3.6.1.-). Catalysed by XTP/dITP diphosphohydrolase: rdgB (G4G27_13195).
  Deoxyguanosine <=> dGMP. dGMP + H2O <=> Deoxyguanosine + Orthophosphate (R01968, EC 3.1.3.5). Catalysed by 5'/3'-nucleotidase: surE.
  Tetrahydrofolate <=> 10-Formyltetrahydrofolate. 10-Formyltetrahydrofolate + H2O <=> Formate + Tetrahydrofolate (R00944, EC 3.5.1.10). Catalysed by formyltetrahydrofolate deformylase: purU (G4G27_09470), purU (G4G27_09600), purU (G4G27_21950).
  ATP <=> AMP. ATP + H2O <=> AMP + Diphosphate (R00087, EC 3.6.1.9). Catalysed by nucleoside triphosphate diphosphatase: mazG.
  dATP <=> dADP. dATP + Pyruvate <=> dADP + Phosphoenolpyruvate (R01138, EC 2.7.1.40). Catalysed by pyruvate kinase: pyk.
  dAMP <=> Deoxyadenosine. dAMP + H2O <=> Deoxyadenosine + Orthophosphate (R02088, EC 3.1.3.5). Catalysed by 5'/3'-nucleotidase: surE.
  Dimethylallyl diphosphate <=> tRNA containing 6-isopentenyladenosine. Dimethylallyl diphosphate + tRNA adenine <=> Diphosphate + tRNA containing 6-isopentenyladenosine (R01122, EC 2.5.1.75). Catalysed by tRNA dimethylallyltransferase: miaA (G4G27_09245).
  beta-D-Glucose <=> beta-D-Glucose 6-phosphate. ATP + beta-D-Glucose <=> ADP + beta-D-Glucose 6-phosphate (R01600, EC 2.7.1.2). Catalysed by glucokinase: glk.
  CTP <=> CMP. CTP + H2O <=> CMP + Diphosphate (R00515, EC 3.6.1.9). Catalysed by nucleoside triphosphate diphosphatase: mazG.
  CMP <=> Cytidine. CMP + H2O <=> Cytidine + Orthophosphate (R00511, EC 3.1.3.5). Catalysed by 5'/3'-nucleotidase: surE.
  dCTP <=> dUTP. dCTP + H2O <=> dUTP + Ammonia (R02325, EC 3.5.4.13). Catalysed by dCTP deaminase: G4G27_05200.
  UMP <=> UTP. UTP + H2O <=> UMP + Diphosphate (R00662, EC 3.6.1.9). Catalysed by nucleoside triphosphate diphosphatase: mazG.
  UMP <=> Uridine. UMP + H2O <=> Uridine + Orthophosphate (R00963, EC 3.1.3.5). Catalysed by 5'/3'-nucleotidase: surE.
  Riboflavin <=> FMN. FMN + H2O <=> Riboflavin + Orthophosphate (R00548, EC 3.1.3.2). Catalysed by acid phosphatase (class A): G4G27_07350.
  Menaquinone <=> Menaquinol. Menaquinone + H+ + NADH <=> Menaquinol + NAD+ (R02964, EC 1.6.5.2). Catalysed by NAD(P)H dehydrogenase (quinone): wrbA (G4G27_10670).
  3,4-Dihydroxybenzoate <=> 4-Carboxy-2-hydroxymuconate semialdehyde. 3,4-Dihydroxybenzoate + Oxygen <=> 4-Carboxy-2-hydroxymuconate semialdehyde (R01632, EC 1.13.11.8). Catalysed by protocatechuate 4,5-dioxygenase, alpha chain: ligA (G4G27_09390), ligA (G4G27_09420).
  Links Ubiquinol and Ubiquinone. 2 Ubiquinol + Oxygen + 4 H+ <=> 2 Ubiquinone + 2 H2O + 4 H+ (R11325, EC 7.1.1.7). Catalysed by cytochrome bd ubiquinol oxidase subunit II: cydB (G4G27_10860).
  Links Ubiquinol and Ubiquinone. 2 Ubiquinol + Oxygen + 8 H+ <=> 2 Ubiquinone + 2 H2O + 8 H+ (R11335, EC 7.1.1.3). Catalysed by cytochrome o ubiquinol oxidase subunit I: cyoB (G4G27_11225).
  Undecaprenyl-diphospho-N-acetylmuramoyl-L-alanyl-D-glutamyl-meso-2,6-diaminopimeloyl-D-alanyl-D-alanine <=> Undecaprenyl-diphospho-N-acetylmuramoyl-(N-acetylglucosamine)-L-alanyl-D-glutamyl-meso-2,6-diaminopimeloyl-D-alanyl-D-alanine. Undecaprenyl-diphospho-N-acetylmuramoyl-L-alanyl-D-glutamyl-meso-2,6-diaminopimeloyl-D-alanyl-D-alanine + UDP-N-acetyl-alpha-D-glucosamine <=> Undecaprenyl-diphospho-N-acetylmuramoyl-(N-acetylglucosamine)-L-alanyl-D-glutamyl-meso-2,6-diaminopimeloyl-D-alanyl-D-alanine + UDP (R05032, EC 2.4.1.227). Catalysed by UDP-N-acetylglucosamine--N-acetylmuramyl-(pentapeptide) pyrophosphoryl-undecaprenol N-acetylglucosamine transferase: murG (G4G27_03150).
  UDP-glucose <=> D-Glucose 1-phosphate. UDP-glucose + H2O <=> UMP + D-Glucose 1-phosphate (R00287, EC 3.6.1.9). Catalysed by nucleoside triphosphate diphosphatase: mazG.
  alpha,alpha-Trehalose <=> D-Glucose. alpha,alpha-Trehalose + H2O <=> 2 D-Glucose (R00010, EC 3.2.1.28). Catalysed by alpha,alpha-trehalase: treA (G4G27_16345).
  Cellobiose <=> D-Glucose. Cellobiose + H2O <=> 2 D-Glucose (R00306, EC 3.2.1.21). Catalysed by beta-glucosidase: G4G27_11155, G4G27_15515; beta-glucosidase: G4G27_23235.
  Cellodextrin <=> Cellobiose. Cellodextrin + (n-2) H2O <=> (n-2) D-Glucose + Cellobiose (R02887, EC 3.2.1.21). Catalysed by beta-glucosidase: G4G27_11155, G4G27_15515; beta-glucosidase: G4G27_23235.
  beta-D-Glucoside <=> D-Glucose. beta-D-Glucoside + H2O <=> D-Glucose + ROH (R03527, EC 3.2.1.21). Catalysed by beta-glucosidase: G4G27_11155, G4G27_15515; beta-glucosidase: G4G27_23235.
  L-Formylkynurenine <=> Formylanthranilate. L-Formylkynurenine + H2O <=> Formylanthranilate + L-Alanine (R03936, EC 3.7.1.3). Catalysed by kynureninase: kynU.
  Anthranilate <=> L-Kynurenine. L-Kynurenine + H2O <=> Anthranilate + L-Alanine (R00987, EC 3.7.1.3). Catalysed by kynureninase: kynU.
  3-Hydroxyanthranilate <=> Cinnavalininate. 2 3-Hydroxyanthranilate + 4 Oxygen <=> Cinnavalininate + 2 Superoxide + 2 Hydrogen peroxide + 2 H+ (R02670, EC 1.11.1.21). Catalysed by catalase-peroxidase: katG.
  Nicotinate D-ribonucleotide <=> Nicotinate. Nicotinate D-ribonucleotide + Diphosphate + ADP + Orthophosphate <=> Nicotinate + 5-Phospho-alpha-D-ribose 1-diphosphate + ATP + H2O + H+ (R01724, EC 6.3.4.21). Catalysed by nicotinate phosphoribosyltransferase: pncB (G4G27_01670).
  Nicotinate D-ribonucleotide <=> Deamino-NAD+. Deamino-NAD+ + H2O <=> AMP + Nicotinate D-ribonucleotide (R03004, EC 3.6.1.22, 3.6.1.9). Catalysed by NAD+ diphosphatase: nudC (G4G27_17555); nucleoside triphosphate diphosphatase: mazG.
  Nicotinate D-ribonucleotide <=> Nicotinate D-ribonucleoside. Nicotinate D-ribonucleotide + H2O <=> Nicotinate D-ribonucleoside + Orthophosphate (R03346, EC 3.1.3.5). Catalysed by 5'/3'-nucleotidase: surE.
  NAD+ <=> NADP+. NADPH + NAD+ + H+ <=> NADP+ + NADH + H+ (R13176, EC 7.1.1.1). Catalysed by proton-translocating NAD(P)+ transhydrogenase subunit beta: G4G27_22865.
  dGDP <=> dGTP. dGTP + Pyruvate <=> dGDP + Phosphoenolpyruvate (R01858, EC 2.7.1.40). Catalysed by pyruvate kinase: pyk.
  L-Alanine <=> D-Alanine (R00401, EC 5.1.1.1). Catalysed by alanine racemase: alr (G4G27_02800).
  Formate <=> CO2. Formate + NAD+ <=> H+ + CO2 + NADH (R00519, EC 1.17.1.9). Catalysed by formate dehydrogenase major subunit: fdhF (G4G27_16040).
  Pyridoxal phosphate <=> Pyridoxamine phosphate. Pyridoxamine phosphate + H2O + Oxygen <=> Pyridoxal phosphate + Ammonia + Hydrogen peroxide (R00277, EC 1.4.3.5). Catalysed by pyridoxamine 5'-phosphate oxidase: pdxH.
  2-Dehydro-3-deoxy-D-gluconate <=> (4S)-4,6-Dihydroxy-2,5-dioxohexanoate. 2-Dehydro-3-deoxy-D-gluconate + NAD+ <=> (4S)-4,6-Dihydroxy-2,5-dioxohexanoate + NADH + H+ (R01542, EC 1.1.1.127). Catalysed by 2-dehydro-3-deoxy-D-gluconate 5-dehydrogenase: kduD (G4G27_01230).
  dTTP <=> dTMP. dTTP + H2O <=> dTMP + Diphosphate (R11323, EC 3.6.1.9). Catalysed by nucleoside triphosphate diphosphatase: mazG.
  Thymidine <=> dTMP. dTMP + H2O <=> Thymidine + Orthophosphate (R01569, EC 3.1.3.5). Catalysed by 5'/3'-nucleotidase: surE.
  7,8-Diaminononanoate <=> 8-Amino-7-(carboxyamino)nonanoate. 7,8-Diaminononanoate + CO2 <=> 8-Amino-7-(carboxyamino)nonanoate (R12933, EC 6.3.3.3). Catalysed by dethiobiotin synthetase: bioD.
  3-Oxopimeloyl-CoA <=> Glutaryl-CoA. 3-Oxopimeloyl-CoA + CoA <=> Glutaryl-CoA + Acetyl-CoA (R05586, EC 2.3.1.16). Catalysed by acetyl-CoA acyltransferase: G4G27_04545.
  Urea-1-carboxylate <=> CO2. Urea-1-carboxylate + H2O <=> 2 CO2 + 2 Ammonia (R00005, EC 3.5.1.54). Catalysed by allophanate hydrolase: atzF (G4G27_03610).
  Naringenin <=> Naringenin 7-O-beta-D-glucoside. Naringenin 7-O-beta-D-glucoside + H2O <=> Naringenin + beta-D-Glucose (R13081, EC 3.2.1.21). Catalysed by beta-glucosidase: G4G27_11155, G4G27_15515; beta-glucosidase: G4G27_23235.
  (S)-4-Hydroxymandelonitrile <=> Dhurrin. Dhurrin + H2O <=> (S)-4-Hydroxymandelonitrile + beta-D-Glucose (R10035, EC 3.2.1.21). Catalysed by beta-glucosidase: G4G27_11155, G4G27_15515; beta-glucosidase: G4G27_23235.
  2-Hydroxyhepta-2,4-dienedioate <=> 2,4-Dihydroxyhept-2-enedioate. 2-Hydroxyhepta-2,4-dienedioate + H2O <=> 2,4-Dihydroxyhept-2-enedioate (R06897, EC 4.2.1.-). Catalysed by 2-oxo-hept-3-ene-1,7-dioate hydratase: hpaH (G4G27_17075).
  2-Oxohept-3-enedioate <=> 2,4-Dihydroxyhept-2-enedioate. 2-Oxohept-3-enedioate + H2O <=> 2,4-Dihydroxyhept-2-enedioate (R04132, EC 4.2.1.-). Catalysed by 2-oxo-hept-3-ene-1,7-dioate hydratase: hpaH.
  S-Formylglutathione <=> Formate. S-Formylglutathione + H2O <=> Formate + Glutathione (R00527, EC 3.1.2.12). Catalysed by S-formylglutathione hydrolase: fghA (G4G27_11850).
  Ureidoacrylate <=> Aminoacrylate. Ureidoacrylate + H2O <=> Aminoacrylate + Carbamate (R09980, EC 3.5.1.110). Catalysed by ureidoacrylate peracid hydrolase: rutB.
  Propanoate <=> Propanoyl-CoA. ATP + Propanoate + CoA <=> AMP + Diphosphate + Propanoyl-CoA (R00925, EC 6.2.1.1). Catalysed by acetyl-CoA synthetase: acs.
  1D-myo-Inositol 3-phosphate <=> CDP-1L-myo-inositol. CTP + 1D-myo-Inositol 3-phosphate <=> Diphosphate + CDP-1L-myo-inositol (R09669, EC 2.7.7.74). Catalysed by 1L-myo-inositol 1-phosphate cytidylyltransferase / CDP-L-myo-inositol myo-inositolphosphotransferase: G4G27_21130.
  CDP-1L-myo-inositol <=> Bis(1L-myo-inositol)-3,1'-phosphate 1-phosphate. CDP-1L-myo-inositol + 1D-myo-Inositol 3-phosphate <=> CMP + Bis(1L-myo-inositol)-3,1'-phosphate 1-phosphate (R09670, EC 2.7.8.34). Catalysed by 1L-myo-inositol 1-phosphate cytidylyltransferase / CDP-L-myo-inositol myo-inositolphosphotransferase: G4G27_21130.
  N-Carbamoylputrescine <=> Putrescine. N-Carbamoylputrescine + H2O <=> Putrescine + CO2 + Ammonia (R01152, EC 3.5.1.53). Catalysed by N-carbamoylputrescine amidase: aguB (G4G27_20605).
  L-Glutamate 5-semialdehyde <=> L-Glutamate. L-Glutamate 5-semialdehyde + NAD+ + H2O <=> L-Glutamate + NADH + H+ (R00245, EC 1.2.1.88). Catalysed by RHH-type transcriptional regulator, proline utilization regulon repressor / proline dehydrogenase / delta 1-pyrroline-5-carboxylate dehydrogenase: putA.
  Parapyruvate <=> Pyruvate. Parapyruvate <=> 2 Pyruvate (R00008, EC 4.1.3.17). Catalysed by 4-hydroxy-4-methyl-2-oxoglutarate aldolase: ligK (G4G27_09365), ligK (G4G27_23170).
  sn-Glycerol 3-phosphate <=> Glycerone phosphate. sn-Glycerol 3-phosphate + FAD <=> Glycerone phosphate + FADH2 (R00848, EC 1.1.5.3). Catalysed by glycerol-3-phosphate dehydrogenase: glpD (G4G27_12610).
  N-Acetyl-D-glucosamine 6-phosphate <=> D-Glucosamine 6-phosphate. N-Acetyl-D-glucosamine 6-phosphate + H2O <=> D-Glucosamine 6-phosphate + Acetate (R02059, EC 3.5.1.25). Catalysed by N-acetylglucosamine-6-phosphate deacetylase: nagA (G4G27_20830).
  CDP-diacylglycerol <=> Phosphatidylglycerophosphate. CDP-diacylglycerol + sn-Glycerol 3-phosphate <=> CMP + Phosphatidylglycerophosphate (R01801, EC 2.7.8.5). Catalysed by CDP-diacylglycerol---glycerol-3-phosphate 3-phosphatidyltransferase: pgsA (G4G27_02360).
  D-Glucose 6-phosphate <=> D-Glucose. ATP + D-Glucose <=> ADP + D-Glucose 6-phosphate (R00299, EC 2.7.1.2). Catalysed by glucokinase: glk.
  D-Glucose 6-phosphate <=> D-Fructose 6-phosphate (R00771, EC 5.3.1.9). Catalysed by glucose-6-phosphate isomerase: pgi.
  Glutathione <=> Cys-Gly. Glutathione + H2O <=> Cys-Gly + L-Glutamate (R00494, EC 3.4.19.13). Catalysed by gamma-glutamyltranspeptidase / glutathione hydrolase: ggt (G4G27_01510), ggt (G4G27_11345).
  Cys-Gly <=> Glycine + L-Cysteine. Cys-Gly + H2O <=> L-Cysteine + Glycine (R00899, EC 3.4.11.2). Catalysed by aminopeptidase N: pepN (G4G27_16465).
  Glutathione <=> (5-L-Glutamyl)-L-amino acid. Glutathione + L-Amino acid <=> Cys-Gly + (5-L-Glutamyl)-L-amino acid (R01262, EC 2.3.2.2). Catalysed by gamma-glutamyltranspeptidase / glutathione hydrolase: ggt.
  R-S-Glutathione <=> R-S-Cysteinylglycine. R-S-Glutathione + H2O <=> R-S-Cysteinylglycine + L-Glutamate (R03916, EC 2.3.2.2). Catalysed by gamma-glutamyltranspeptidase / glutathione hydrolase: ggt.
  R-S-Cysteinylglycine <=> S-Substituted L-cysteine. R-S-Cysteinylglycine + H2O <=> S-Substituted L-cysteine + Glycine (R04951, EC 3.4.11.2). Catalysed by aminopeptidase N: pepN.
  Glutathione disulfide <=> Glutathione. 2 Glutathione + NADP+ <=> Glutathione disulfide + NADPH + H+ (R00115, EC 1.8.1.7). Catalysed by glutathione reductase (NADPH): gorA (G4G27_00420).
  4-Carboxy-4-hydroxy-2-oxoadipate <=> Oxaloacetate. 4-Carboxy-4-hydroxy-2-oxoadipate <=> Oxaloacetate + Pyruvate (R00350, EC 4.1.3.17). Catalysed by 4-hydroxy-4-methyl-2-oxoglutarate aldolase: ligK.
  4-Hydroxy-2-oxoglutarate <=> Glyoxylate. 4-Hydroxy-2-oxoglutarate <=> Pyruvate + Glyoxylate (R00470, EC 4.1.3.42). Catalysed by 2-dehydro-3-deoxyphosphogluconate aldolase / (4S)-4-hydroxy-2-oxoglutarate aldolase: eda.
  ITP <=> IMP. ITP + H2O <=> IMP + Diphosphate (R00720, EC 3.6.1.66). Catalysed by XTP/dITP diphosphohydrolase: rdgB; nucleoside triphosphate diphosphatase: mazG.
  ITP <=> IDP. ATP + IDP <=> ADP + ITP (R00722, EC 2.7.4.6). Catalysed by nucleoside-diphosphate kinase: ndk.
  D-Ribose <=> D-Ribose 5-phosphate. ATP + D-Ribose <=> ADP + D-Ribose 5-phosphate (R01051, EC 2.7.1.15). Catalysed by ribokinase: G4G27_22005.
  Acyl-[acyl-carrier protein] <=> trans-2,3-Dehydroacyl-[acyl-carrier protein]. Acyl-[acyl-carrier protein] + NADP+ <=> trans-2,3-Dehydroacyl-[acyl-carrier protein] + NADPH + H+ (R01404, EC 1.3.1.10). Catalysed by enoyl-[acyl-carrier protein] reductase I: fabI.
  D-Xylonolactone <=> D-Xylonate. D-Xylonolactone + H2O <=> D-Xylonate (R02427, EC 3.1.1.110). Catalysed by xylono-1,5-lactonase: G4G27_11135.
  Deoxycytidine <=> dCMP. dCMP + H2O <=> Deoxycytidine + Orthophosphate (R01664, EC 3.1.3.5). Catalysed by 5'/3'-nucleotidase: surE.
  Pyridoxal <=> Pyridoxamine. Pyridoxamine + H2O + Oxygen <=> Pyridoxal + Ammonia + Hydrogen peroxide (R01710, EC 1.4.3.5). Catalysed by pyridoxamine 5'-phosphate oxidase: pdxH.
  Pyridoxal <=> Pyridoxine. Pyridoxine + Oxygen <=> Pyridoxal + Hydrogen peroxide (R01711, EC 1.4.3.5). Catalysed by pyridoxamine 5'-phosphate oxidase: pdxH.
  Nicotinamide-beta-riboside <=> Nicotinamide D-ribonucleotide. Nicotinamide D-ribonucleotide + H2O <=> Nicotinamide-beta-riboside + Orthophosphate (R02323, EC 3.1.3.5). Catalysed by 5'/3'-nucleotidase: surE.
  Nicotinamide D-ribonucleotide <=> NAD+. NAD+ + H2O <=> AMP + Nicotinamide D-ribonucleotide (R00103, EC 3.6.1.22, 3.6.1.9). Catalysed by NAD+ diphosphatase: nudC; nucleoside triphosphate diphosphatase: mazG.
  L-Rhamnose <=> L-Rhamnulose (R02437, EC 5.3.1.14). Catalysed by L-rhamnose isomerase / sugar isomerase: G4G27_20775.
  Deoxyuridine <=> dUMP. dUMP + H2O <=> Deoxyuridine + Orthophosphate (R02102, EC 3.1.3.5). Catalysed by 5'/3'-nucleotidase: surE.
  beta-D-Fructose 6-phosphate <=> alpha-D-Glucose 6-phosphate. alpha-D-Glucose 6-phosphate <=> beta-D-Fructose 6-phosphate (R02740, EC 5.3.1.9). Catalysed by glucose-6-phosphate isomerase: pgi.
  2-Deoxy-D-ribose 5-phosphate <=> Deoxyribose. 2-Deoxy-D-ribose 5-phosphate + ADP <=> Deoxyribose + ATP (R02750, EC 2.7.1.15). Catalysed by ribokinase: G4G27_22005.
  UDP-N-acetylmuramoyl-L-alanine <=> UDP-N-acetylmuramoyl-L-alanyl-D-glutamate. ATP + UDP-N-acetylmuramoyl-L-alanine + D-Glutamate <=> ADP + Orthophosphate + UDP-N-acetylmuramoyl-L-alanyl-D-glutamate (R02783, EC 6.3.2.9). Catalysed by UDP-N-acetylmuramoylalanine--D-glutamate ligase: murD (G4G27_03140).
  MurAc(oyl-L-Ala-D-gamma-Glu-L-Lys-D-Ala-D-Ala)-diphospho-undecaprenol <=> Undecaprenyl-diphospho-N-acetylmuramoyl-(N-acetylglucosamine)-L-alanyl-gamma-D-glutamyl-L-lysyl-D-alanyl-D-alanine. MurAc(oyl-L-Ala-D-gamma-Glu-L-Lys-D-Ala-D-Ala)-diphospho-undecaprenol + UDP-N-acetyl-alpha-D-glucosamine <=> Undecaprenyl-diphospho-N-acetylmuramoyl-(N-acetylglucosamine)-L-alanyl-gamma-D-glutamyl-L-lysyl-D-alanyl-D-alanine + UDP (R05662, EC 2.4.1.227). Catalysed by UDP-N-acetylglucosamine--N-acetylmuramyl-(pentapeptide) pyrophosphoryl-undecaprenol N-acetylglucosamine transferase: murG.
  XTP <=> Xanthosine 5'-phosphate. XTP + H2O <=> Xanthosine 5'-phosphate + Diphosphate (R02720, EC 3.6.1.66). Catalysed by XTP/dITP diphosphohydrolase: rdgB.
  3'-AMP <=> Adenosine. 3'-AMP + H2O <=> Adenosine + Orthophosphate (R01562, EC 3.1.3.6). Catalysed by 5'/3'-nucleotidase: surE.
  3'-UMP <=> Uridine. 3'-UMP + H2O <=> Uridine + Orthophosphate (R01877, EC 3.1.3.6). Catalysed by 5'/3'-nucleotidase: surE.
  Carbamate <=> Carbamoyl phosphate. ATP + Carbamate <=> ADP + Carbamoyl phosphate (R01395, EC 6.3.5.5). Catalysed by carbamoyl-phosphate synthase large subunit: carB; carbamoyl-phosphate synthase small subunit: carA.
  D-Allose 6-phosphate <=> D-Allulose 6-phosphate (R09030, EC 5.3.1.6). Catalysed by ribose 5-phosphate isomerase B: rpiB.
  Phylloquinone <=> Phylloquinol. Phylloquinone + NADH + H+ <=> Phylloquinol + NAD+ (R03816, EC 1.6.5.2). Catalysed by NAD(P)H dehydrogenase (quinone): wrbA.
  Glutaminyl-tRNA <=> L-Glutamyl-tRNA(Gln). Glutaminyl-tRNA + L-Glutamate + Orthophosphate + ADP <=> L-Glutamyl-tRNA(Gln) + L-Glutamine + ATP + H2O (R03905, EC 6.3.5.7). Catalysed by aspartyl-tRNA(Asn)/glutamyl-tRNA(Gln) amidotransferase subunit B: gatB (G4G27_09170); aspartyl-tRNA(Asn)/glutamyl-tRNA(Gln) amidotransferase subunit C: gatC (G4G27_09185).
  3'-CMP <=> Cytidine. 3'-CMP + H2O <=> Cytidine + Orthophosphate (R02370, EC 3.1.3.6). Catalysed by 5'/3'-nucleotidase: surE.
  (1E)-4-Oxobut-1-ene-1,2,4-tricarboxylate <=> (1E,3E)-4-Hydroxybuta-1,3-diene-1,2,4-tricarboxylate (R07839, EC 5.3.2.8). Catalysed by 4-oxalomesaconate tautomerase: G4G27_09360.
  Phenylpropanoate <=> cis-3-(Carboxy-ethyl)-3,5-cyclo-hexadiene-1,2-diol. Phenylpropanoate + Oxygen + NADH + H+ <=> cis-3-(Carboxy-ethyl)-3,5-cyclo-hexadiene-1,2-diol + NAD+ (R06782, EC 1.14.12.19). Catalysed by 3-phenylpropionate/trans-cinnamate dioxygenase ferredoxin reductase component: G4G27_11845.
  L-Selenocystathionine <=> Selenohomocysteine. L-Selenocystathionine + H2O <=> Selenohomocysteine + Ammonia + Pyruvate (R04941, EC 4.4.1.13). Catalysed by cysteine-S-conjugate beta-lyase: metC.
  Selenohomocysteine <=> L-Selenomethionine. Selenohomocysteine + 5-Methyltetrahydropteroyltri-L-glutamate <=> L-Selenomethionine + Tetrahydropteroyltri-L-glutamate (R09365, EC 2.1.1.13). Catalysed by 5-methyltetrahydrofolate--homocysteine methyltransferase: metH.
  Guanosine 3'-phosphate <=> Guanosine. Guanosine 3'-phosphate + H2O <=> Guanosine + Orthophosphate (R02148, EC 3.1.3.6). Catalysed by 5'/3'-nucleotidase: surE.
  Chloroacetic acid <=> Glycolate. Chloroacetic acid + H2O <=> Glycolate + Hydrochloric acid (R05287, EC 3.8.1.2). Catalysed by 2-haloacid dehalogenase: G4G27_13305.
  Linamarin <=> Acetone cyanohydrin. Linamarin + H2O <=> Acetone cyanohydrin + beta-D-Glucose (R10040, EC 3.2.1.21). Catalysed by beta-glucosidase: G4G27_11155, G4G27_15515; beta-glucosidase: G4G27_23235.
  gamma-L-Glutamyl-L-2-aminobutyrate <=> Ophthalmate. ATP + gamma-L-Glutamyl-L-2-aminobutyrate + Glycine <=> ADP + Orthophosphate + Ophthalmate (R10994, EC 6.3.2.3). Catalysed by glutathione synthase: gshB.
  Acyl-[acyl-carrier protein] <=> Acyl phosphate. Acyl-[acyl-carrier protein] + Orthophosphate <=> Acyl phosphate + Acyl-carrier protein (R12240, EC 2.3.1.274). Catalysed by phosphate acyltransferase: plsX (G4G27_19725).
  Daidzin <=> Daidzein. Daidzin + H2O <=> Daidzein + beta-D-Glucose (R13051, EC 3.2.1.21). Catalysed by beta-glucosidase: G4G27_11155, G4G27_15515; beta-glucosidase: G4G27_23235.
  Acyl-[acyl-carrier protein] + Malonyl-[acyl-carrier protein] <=> 3-Oxoacyl-[acyl-carrier protein] + CO2 + Acyl-carrier protein (R02768, EC 2.3.1.179). Catalysed by 3-oxoacyl-[acyl-carrier-protein] synthase II: fabF.

Other genes on the map
  atpD (G4G27_11695): F-type H+/Na+-transporting ATPase subunit beta [K02112; EC 7.1.2.2, 7.2.2.1]
  ctaD (G4G27_19885): cytochrome c oxidase subunit I [K02274; EC 7.1.1.9]
  coxB (G4G27_19890): cytochrome c oxidase subunit II [K02275; EC 7.1.1.9]
  cyoD (G4G27_11215): cytochrome o ubiquinol oxidase subunit IV [K02300]
  mtgA (G4G27_08755): peptidoglycan glycosyltransferase [K03814; EC 2.4.99.28]
  G4G27_13630: penicillin-binding protein [K05366; EC 2.4.99.28, 3.4.16.4]
  pbpC (G4G27_18880): penicillin-binding protein 1C [K05367; EC 2.4.99.28]
  mrdA (G4G27_07305): penicillin-binding protein 2 [K05515; EC 3.4.16.4]
  G4G27_07850: D-alanyl-D-alanine carboxypeptidase [K07258; EC 3.4.16.4]
  G4G27_23405: 2-oxoglutarate-dependent dioxygenase [K18562; EC 1.14.20.-]

This pathway is Metabolic pathways - Sphingomonas sp. So64.6b.
KEGG pathway spso01100

Modules complete in this genome
  Valine/isoleucine biosynthesis, pyruvate => valine / 2-oxobutanoate => isoleucine (M00019)
  Shikimate pathway, phosphoenolpyruvate + erythrose-4P => chorismate (M00022)
  Tryptophan biosynthesis, chorismate => tryptophan (M00023)
  Histidine biosynthesis, PRPP => histidine (M00026)
  De novo purine biosynthesis, PRPP + glutamine => IMP (M00048)
  Adenine ribonucleotide biosynthesis, IMP => ADP,ATP (M00049)
  beta-Oxidation, acyl-CoA synthesis (M00086)
  NADH:quinone oxidoreductase, prokaryotes (M00144)
  Succinate dehydrogenase, prokaryotes (M00149)
  Citrate cycle, first carbon oxidation, oxaloacetate => 2-oxoglutarate (M00010)
  Citrate cycle, second carbon oxidation, 2-oxoglutarate => oxaloacetate (M00011)
  Glyoxylate cycle (M00012)
  Glycolysis, core module involving three-carbon compounds (M00002)
  Gluconeogenesis, oxaloacetate => fructose-6P (M00003)
  Pentose phosphate pathway, oxidative phase, glucose-6P => ribulose-5P (M00006)
  Pentose phosphate pathway, non-oxidative phase, fructose-6P => ribose-5P (M00007)
  Entner-Doudoroff pathway, glucose-6P => glyceraldehyde-3P + pyruvate (M00008)
  Lysine biosynthesis, succinyl-DAP pathway, aspartate => lysine (M00016)
  Biotin biosynthesis, pimeloyl-ACP/CoA => biotin (M00123)
  Cytochrome c oxidase, prokaryotes (M00155)
  Isoleucine biosynthesis, threonine => 2-oxobutanoate => isoleucine (M00570)
  F-type ATPase, prokaryotes and chloroplasts (M00157)
  Leucine biosynthesis, 2-oxoisovalerate => 2-oxoisocaproate (M00432)
  Fatty acid biosynthesis, elongation (M00083)
  CAM (Crassulacean acid metabolism), dark (M00168)
  beta-Oxidation (M00087)
  Lipoic acid biosynthesis, plants and bacteria, octanoyl-ACP => dihydrolipoyl-E2/H (M00881)
  Pyrimidine deoxyribonucleotide biosynthesis, UDP => dTTP (M00938)
  Proline degradation, proline => glutamate (M00970)
  UDP-GlcNAc biosynthesis, prokaryotes, Fru-6P => UDP-GlcNAc (M00909)
  UDP-MurNAc biosynthesis, Fru-6P => UDP-MurNAc (M00995)
  UDP-Xyl/L-Ara biosynthesis, UDP-Glc => UDP-Xyl => UDP-L-Ala (M00997)
  UDP-ManNAcA biosynthesis, UDP-GlcNAc => UDP-ManNAcA (M01014)
  Zeaxanthin biosynthesis, lycopene => beta-carotene => zeaxanthin (M01045)
